Cardiolipin Biosynthesis CL(22:6(4Z,7Z,10Z,13Z,16Z,19Z)/18:1(9Z)/14:0/18:4(6Z,9Z,12Z,15Z)) (SMP0701303)

Organism: Rattus norvegicus
Category: Metabolite Pathway / Metabolic

Summary
Cardiolipin (CL) is an important component of the inner mitochondrial membrane where it constitutes about 20% of the total lipid composition. It is essential for the optimal function of numerous enzymes that are involved in mitochondrial energy metabolism (Wikipedia). Cardiolipin biosynthesis occurs mainly in the mitochondria, but there also exists an alternative synthesis route for CDP-diacylglycerol that takes place in the endoplasmic reticulum. This second route may supplement this pathway. All membrane-localized enzymes are coloured dark green in the image. First, dihydroxyacetone phosphate (or glycerone phosphate) from glycolysis is used by the cytosolic enzyme glycerol-3-phosphate dehydrogenase [NAD(+)] to synthesize sn-glycerol 3-phosphate. Second, the mitochondrial outer membrane enzyme glycerol-3-phosphate acyltransferase esterifies an acyl-group to the sn-1 position of sn-glycerol 3-phosphate to form 1-acyl-sn-glycerol 3-phosphate (lysophosphatidic acid or LPA). Third, the enzyme 1-acyl-sn-glycerol-3-phosphate acyltransferase converts LPA into phosphatidic acid (PA or 1,2-diacyl-sn-glycerol 3-phosphate) by esterifying an acyl-group to the sn-2 position of the glycerol backbone. PA is then transferred to the inner mitochondrial membrane to continue cardiolipin synthesis. Fourth, magnesium-dependent phosphatidate cytidylyltransferase catalyzes the conversion of PA into CDP-diacylglycerol. Fifth, CDP-diacylglycerol--glycerol-3-phosphate 3-phosphatidyltransferase synthesizes phosphatidylglycerophosphate (PGP). Sixth, phosphatidylglycerophosphatase and protein-tyrosine phosphatase dephosphorylates PGP to form phosphatidylglycerol (PG). Last, cardiolipin synthase catalyzes the synthesis of cardiolipin by transferring a phosphatidyl group from a second CDP-diacylglycerol to PG. It requires a divalent metal cation cofactor.

References
PMID 15057822, PMID 22673903, PMID 15489334, PMID 15632090